A KEGG organism pathway
Organism: Klebsiella pneumoniae 34618 (Prokaryotes > Bacteria > Enterobacteria > Klebsiella)
The steps and any description are KEGG's general ones. This genome's genes are matched to them by orthology.

Reactions
- L-Tyrosine <=> 3-(4-Hydroxyphenyl)pyruvate. L-Tyrosine + 2-Oxoglutarate <=> 3-(4-Hydroxyphenyl)pyruvate + L-Glutamate (R00734, EC 2.6.1.1, 2.6.1.57, 2.6.1.9). Catalysed by aspartate aminotransferase: LI86_17260; histidinol-phosphate aminotransferase: LI86_08705; aromatic-amino-acid transaminase: LI86_25035, LI86_14420.
- Prephenate => 3-(4-Hydroxyphenyl)pyruvate. Prephenate + NAD+ <=> 3-(4-Hydroxyphenyl)pyruvate + CO2 + NADH + H+ (R01728, EC 1.3.1.12). Catalysed by chorismate mutase / prephenate dehydrogenase: tyrA (LI86_06420).

The pathway described above: Novobiocin biosynthesis - Klebsiella pneumoniae 34618
KEGG pathway kpnu00401
Class: Metabolism > Biosynthesis of other secondary metabolites
